One subsystem of Path2Models BMID000000142562, a genome-scale metabolic model of Mycoplasma genitalium M6282: 1 reaction and 1 gene.
The model assigns no subsystems; reactions are grouped by the KEGG pathway of their KEGG reaction, so a group may be only a fragment of its pathway. Arrows are two-way because the pipeline did not curate directions.

1. acetyl-CoA:phosphate acetyltransferase, EC 2.3.1.8
   CoA + acetyl phosphate(2-) ⇌ acetyl-CoA(4-) + phosphate  (intracellular)
   Genes: CM3_01900
   KEGG R00230

Subsystem: Taurine and hypotaurine metabolism